One subsystem of filtered-Reactions.tbl (DriesClose/Validation-PaRMMoSaHN), a genome-scale metabolic model of an organism or community that the file does not name: 4 reactions and 1 gene.

1. D-glucose-6-phosphate aldose-ketose-isomerase, EC 5.3.1.9
   D-glucose-6-phosphate <-> D-fructose-6-phosphate  (cytosol)
   Genes: NOEMGP_13320
   KEGG R00771; MetaNetX MNXR106678

2. beta-D-Glucose 6-phosphate ketol-isomerase, EC 5.3.1.9
   beta-D-Glucose 6-phosphate <-> D-fructose-6-phosphate  (cytosol)
   Genes: NOEMGP_13320

3. alpha-D-Glucose 6-phosphate ketol-isomerase, EC 5.3.1.9
   D-glucose-6-phosphate <-> beta-D-Glucose 6-phosphate  (cytosol)
   Genes: NOEMGP_13320

4. alpha-D-Glucose 6-phosphate ketol-isomerase, EC 5.3.1.9
   6-O-phosphonato-alpha-D-glucopyranose <-> 6-O-phosphonato-beta-D-fructofuranose  (cytosol)
   Genes: NOEMGP_13320

Subsystem: sucrose biosynthesis III